Path2Models BMID000000140380: genome-scale metabolic model of Prochlorococcus marinus (strain MIT 9211)
Generated automatically from KEGG and MetaCyc with the SuBliMinaL Toolbox for the Path2Models project (PMID 24180668). The file also holds 834 placeholder transport steps without genes, one for each metabolite, which are not listed.

The model has 775 reactions, 1610 metabolites and 435 genes. Metabolites by compartment: intracellular 789, extracellular 788, biomass 33.
The model assigns no subsystems; reactions are grouped by the KEGG pathway of their KEGG reaction, so a group may be only a fragment of its pathway. Arrows are two-way because the pipeline did not curate directions.

Subsystems (reactions, genes):
- Purine metabolism: 65, 47
- Porphyrin and chlorophyll metabolism: 62, 49
- Fatty acid biosynthesis: 44, 12
- Pyrimidine metabolism: 42, 37
- Glycolysis / Gluconeogenesis: 35, 25
- Arginine and proline metabolism: 33, 20
- Amino sugar and nucleotide sugar metabolism: 29, 24
- Phenylalanine, tyrosine and tryptophan biosynthesis: 29, 18
- Pyruvate metabolism: 28, 22
- Cysteine and methionine metabolism: 27, 17
- Carotenoid biosynthesis: 25, 7
- Alanine, aspartate and glutamate metabolism: 24, 15
- Valine, leucine and isoleucine biosynthesis: 24, 10
- Glycine, serine and threonine metabolism: 22, 19
- Aminoacyl-tRNA biosynthesis: 22, 25
- Citrate cycle (TCA cycle): 20, 11
- Starch and sucrose metabolism: 20, 17
- Pentose phosphate pathway: 19, 14
- Ubiquinone and other terpenoid-quinone biosynthesis: 19, 14
- Carbon fixation in photosynthetic organisms: 18, 15
- One carbon pool by folate: 18, 11
- Reactions with no subsystem: 17, 23
- Terpenoid backbone biosynthesis: 17, 11
- Pantothenate and CoA biosynthesis: 16, 11
- Biotin metabolism: 16, 10
- Folate biosynthesis: 16, 11
- Carbon fixation pathways in prokaryotes: 15, 20
- Methane metabolism: 14, 18
- Glyoxylate and dicarboxylate metabolism: 14, 15
- Peptidoglycan biosynthesis: 14, 10
- Sulfur metabolism: 13, 11
- Nicotinate and nicotinamide metabolism: 13, 11
- Valine, leucine and isoleucine degradation: 12, 7
- Glutathione metabolism: 12, 11
- Lysine biosynthesis: 12, 10
- Glycerolipid metabolism: 11, 9
- Histidine metabolism: 11, 12
- Fructose and mannose metabolism: 10, 7
- Selenocompound metabolism: 10, 9
- Riboflavin metabolism: 9, 6
- Biosynthesis of unsaturated fatty acids: 8, 6
- Cyanoamino acid metabolism: 8, 4
- Nitrogen metabolism: 8, 4
- Glycerophospholipid metabolism: 7, 6
- Thiamine metabolism: 7, 8
- D-Glutamine and D-glutamate metabolism: 6, 5
- Lipoic acid metabolism: 6, 4
- Lipopolysaccharide biosynthesis: 5, 5
- Inositol phosphate metabolism: 4, 3
- Galactose metabolism: 4, 4
- C5-Branched dibasic acid metabolism: 4, 5
- beta-Alanine metabolism: 4, 3
- Phenylalanine metabolism: 4, 2
- Streptomycin biosynthesis: 4, 6
- Propanoate metabolism: 4, 6
- Pentose and glucuronate interconversions: 3, 3
- Ascorbate and aldarate metabolism: 3, 2
- Glucosinolate biosynthesis: 3, 1
- Butanoate metabolism: 3, 6
- Tropane, piperidine and pyridine alkaloid biosynthesis: 3, 3
- Tyrosine metabolism: 3, 2
- Tryptophan metabolism: 3, 1
- Chloroalkane and chloroalkene degradation: 3, 1
- Vitamin B6 metabolism: 3, 3
- Fatty acid degradation: 2, 2
- Lysine degradation: 2, 2
- Isoquinoline alkaloid biosynthesis: 2, 2
- D-Alanine metabolism: 2, 2
- Arachidonic acid metabolism: 2, 1
- Taurine and hypotaurine metabolism: 2, 2
- Biosynthesis of siderophore group nonribosomal peptides: 1, 1
- Novobiocin biosynthesis: 1, 2
- Benzoxazinoid biosynthesis: 1, 1
- Butirosin and neomycin biosynthesis: 1, 2
- Polyketide sugar unit biosynthesis: 1, 1
- Tetracycline biosynthesis: 1, 4
- Aflatoxin biosynthesis: 1, 4
- Fatty acid elongation: 1, 1
- Zeatin biosynthesis: 1, 1
- N-Glycan biosynthesis: 1, 2
- Phenylpropanoid biosynthesis: 1, 1
- Penicillin and cephalosporin biosynthesis: 1, 1
- Biosynthesis of ansamycins: 1, 1
- Limonene and pinene degradation: 1, 1

Biomass reaction BIOMASS_REACTION: glycine + L-tyrosine zwitterion + L-aspartate(1-) + L-lysinium(1+) + L-threonine zwitterion + L-isoleucine zwitterion + L-leucine zwitterion + L-valine zwitterion + L-argininium(1+) + L-asparagine zwitterion + glutamate(1-) + L-glutamine zwitterion + L-proline + L-histidine zwitterion + L-alanine zwitterion + L-serine + L-cysteine zwitterion + L-methionine zwitterion + L-phenylalanine + L-tryptophan zwitterion + AMP + GMP(3-) + CMP + UMP(2-) + dAMP + dGMP(2-) + dCMP(2-) + dTMP + glycogen + ATP => ADP + phosphate + biomass